Porphyrin and chlorophyll metabolism in Campylobacter jejuni subsp. jejuni 00-2426
Subsystem of 1380767.3 (emmamglass/Bacterial_Pathogens_GENRE_Database), a genome-scale metabolic model of Campylobacter jejuni subsp. jejuni 00-2426. It holds 18 reactions and 22 genes.
The model file names no subsystems; reactions are grouped by the subsystem or pathway that their identifiers have in BiGG, VMH, KEGG or MetaCyc, so a group may be only a fragment of its pathway.
Identifiers like fpa:FPR_29210 are KEGG genes, often of other species, which seem to stand in for this genome's matching genes.

1. S-Adenosyl-L-Methionine:Cobalt-Precorrin-5B (C1)-Methyltransferase, EC 2.1.1.195
   S-Adenosyl-L-methionine + Cobalt-precorrin 5B <-> S-Adenosyl-homocysteine + H+ + Cobalt-precorrin 6  (cytosol)
   Genes: fpa:FPR_29210 or pth:PTH_0951 or fpr:FP2_02770

2. Uroporphyrinogen Methyltransferase, EC 2.1.1.107
   UroporphyrinogenIII + 2 S-Adenosyl-L-methionine <-> Precorrin 2 + 2 S-Adenosyl-homocysteine + H+  (cytosol)
   Genes: abae:CL176_08965

3. rxn07588, EC 2.1.1.-, 2.1.1.132
   S-Adenosyl-L-methionine + Cobalt-precorrin 6B <-> Cobalt-precorrin 7 + S-Adenosyl-homocysteine + H+  (cytosol)
   Genes: mmx:MmarC6_1451

4. rxn11665
   Mg-Protoporphyrin IX 13-monomethyl ester + H2O + A <-> 13(1)-Hydroxy-Mg-protoporphyrin IX 13-monomethyl ester + AH2  (cytosol)
   Genes: eac:EAL2_c06740

5. rxn11666
   13(1)-Hydroxy-Mg-protoporphyrin IX 13-monomethyl ester + A <-> 13(1)-Oxo-Mg-protoporphyrin IX 13-monomethyl ester + AH2  (cytosol)
   Genes: eac:EAL2_c06740

6. rxn11667
   13(1)-Oxo-Mg-protoporphyrin IX 13-monomethyl ester + A <-> Divinylprotochlorophyllide + AH2  (cytosol)
   Genes: eac:EAL2_c06740

7. Ferroxidase, Iron Ii:Oxygen Oxidoreductase, EC 1.16.3.1
   4 Fe2+ + O2 + 4 H+ <-> 4 fe3 + 2 H2O  (cytosol)
   Genes: msd:MYSTI_00116 or saci:Sinac_7157

8. Anaerobic Cobalt Chelatase, EC 4.99.1.3
   Co2+ + Sirohydrochlorin <-> Cobalt-precorrin 2 + 2 H+  (cytosol)
   Genes: kal:KALB_1452

9. FCLT, EC 4.99.1.1
   Protoporphyrin + Fe2+ <-> Heme + 2 H+  (cytosol)
   Genes: cje:Cj0503c

10. RXN-10642, EC 4.1.1.37
   UroporphyrinogenI + 4 H+ -> CoproporphyrinogenI + 4 CO2  (cytosol)
   Genes: cje:Cj1243

11. Glutamate--Trna Ligase, EC 6.1.1.17, 6.1.1.24
   tRNA-Glu + ATP + L-Glutamate <-> L-Glutamyl-tRNA-Glu + PPi + AMP + H+  (cytosol)
   Genes: cje:Cj1288c or cji:CJSA_0800

12. L-Glutamate-Semialdehyde: Nadp+ Oxidoreductase(L-Glutamyl-Trna(Glu)-Forming), EC 1.2.1.70
   NADPH + H+ + L-Glutamyl-tRNA-Glu <-> NADP + L-Glutamate1-semialdehyde + tRNA-Glu  (cytosol)
   Genes: cjn:ICDCCJ07001_488

13. (S)-4-Amino-5-oxopentanoate 4,5-aminomutase, EC 5.4.3.8
   L-Glutamate1-semialdehyde <-> 5-Aminolevulinate  (cytosol)
   Genes: cji:CJSA_0808

14. 5-Aminolevulinate hydro-lyase(adding 5-aminolevulinate and, EC 4.2.1.24
   2 5-Aminolevulinate -> Porphobilinogen + 2 H2O + H+  (cytosol)
   Genes: cje:Cj0995c

15. (4-[2-carboxyethyl]-3-[carboxymethyl]pyrrol-2-yl)methyltransferase (hydrolysing), EC 2.5.1.61, 4.3.1.8
   H2O + 4 Porphobilinogen -> Hydroxymethylbilane + 4 NH3  (cytosol)
   Genes: cjej:N564_00531

16. Hydroxymethylbilane hydro-lyase(cyclizing), EC 4.2.1.75
   Hydroxymethylbilane <-> H2O + UroporphyrinogenIII  (cytosol)
   Genes: cje:Cj1080c

17. Uroporphyrinogen Iii Decarboxylase, EC 4.1.1.37
   4 H+ + UroporphyrinogenIII -> 4 CO2 + CoproporphyrinogenIII  (cytosol)
   Genes: cje:Cj1243

18. Coproporphyrinogen-Iii:S-Adenosyl-L-Methionine Oxidoreductase(Decarboxylating), EC 1.3.98.3, 1.3.99.22
   CoproporphyrinogenIII + 2 S-Adenosyl-L-methionine <-> ProtoporphyrinogenIX + 2 5'-Deoxyadenosine + 2 CO2 + 2 L-Methionine  (cytosol)
   Genes: cje:Cj0992c or ccf:YSQ_02505 or ccoh:SAMEA4530647_0698 or ckl:CKL_0899